Isoquinoline alkaloid biosynthesis in Chlorobium tepidum (strain ATCC 49652 / DSM 12025 / TLS)
Subsystem of Path2Models BMID000000141427, a genome-scale metabolic model of Chlorobium tepidum (strain ATCC 49652 / DSM 12025 / TLS). It holds 2 reactions and 3 genes.
The model assigns no subsystems; reactions are grouped by the KEGG pathway of their KEGG reaction, so a group may be only a fragment of its pathway. Arrows are two-way because the pipeline did not curate directions.

1. L-tyrosine:2-oxoglutarate aminotransferase (MNXR32524_i), EC 2.6.1.1, 2.6.1.5, 2.6.1.57, 2.6.1.9
   2-oxoglutarate + L-tyrosine zwitterion <=> 3-(4-hydroxyphenyl)pyruvate + L-glutamate  (intracellular)
   Genes: CT0966 or CT0939 or CT1256
   KEGG R00734

2. L-Tyrosine:oxygen oxidoreductase (deaminating) (MNXR14134_i), EC 1.4.3.2
   H(+) + H2O + dioxygen + L-tyrosine zwitterion <=> H(+) + NH4(+) + 3-(4-hydroxyphenyl)pyruvate + hydrogen peroxide  (intracellular)
   Genes: CT0939 or CT0966 or CT1256
   KEGG R00729